One subsystem of Leaf61 (apachecolab/GEM-Generation-Pipeline), a genome-scale metabolic model of an organism or community that the file does not name: 5 reactions and 1 gene.

1. Aminopeptidase
   Gly asn L + H_2O <-> L-Asparagine + Glycine  (cytosol)
   Genes: WP_056137845.1
   MetaNetX MNXR137145

2. Aminopeptidase
   Gly glu L + H_2O <-> L-Glutamate + Glycine  (cytosol)
   Genes: WP_056137845.1
   MetaNetX MNXR137140

3. Aminopeptidase
   Ala L glu L + H_2O <-> L-Alanine + L-Glutamate  (cytosol)
   Genes: WP_056137845.1
   MetaNetX MNXR137143

4. Aminopeptidase
   Ala L asp L + H_2O <-> L-Alanine + L-Aspartate  (cytosol)
   Genes: WP_056137845.1
   MetaNetX MNXR123344

5. Aminopeptidase
   H_2O + H+ + Met L ala L C8H16N2O3S <-> L-Alanine + L-Methionine  (cytosol)
   Genes: WP_056137845.1
   MetaNetX MNXR137141

Subsystem: Peptide metabolism